Glyoxylate and dicarboxylate metabolism in an organism or community that the file does not name
Subsystem of ModelinRefCondition_fpram_c (bgoli/cbmpy-dev), a genome-scale metabolic model of an organism or community that the file does not name. It holds 5 reactions.
The model file names no subsystems; reactions are grouped by the subsystem or pathway that their identifiers have in BiGG, VMH, KEGG or MetaCyc, so a group may be only a fragment of its pathway.

1. 2-dehydro-3-deoxy-phosphogluconate aldolase (DDPGA), EC 4.1.3.16, 4.1.3.42
   4-Hydroxy-2-oxoglutarate <-> Pyruvate + Glyoxylate  (cytosol)

2. serine-glyoxilate aminotransferase (SPT_syn), EC 2.6.1.45
   Glyoxylate + L-Serine <-> Glycine + Hydroxypyruvate  (cytosol)

3. glyoxylate dehydrogenase (GLXO3r), EC 1.2.3.5
   O2 + H2O + Glyoxylate <-> H+ + Hydrogen peroxide + Oxalate  (cytosol)

4. Glycolate oxidase (GLYCTO1), EC 1.1.3.15
   O2 + Glycolate -> Hydrogen peroxide + Glyoxylate  (cytosol)

5. Formate Dehydrogenase (ferrocytochrome c6) (periplasm) (FDH6pp)
   2 Ferricytochrome c6 [periplasm] + Formate [cytosol] -> H+ [cytosol] + CO2 [cytosol] + 2 Ferrocytochrome c6 [periplasm]